Alanine, aspartate and glutamate metabolism in an organism or community that the file does not name
Subsystem of CR_GAPFILLED (AmDeep/Metabolic-Modelling-Project), a genome-scale metabolic model of an organism or community that the file does not name. It holds 21 reactions and 8 genes.
The model file names no subsystems; reactions are grouped by the subsystem or pathway that their identifiers have in BiGG, VMH, KEGG or MetaCyc, so a group may be only a fragment of its pathway.

- 2-Oxoglutarate + L-Alanine <=> Pyruvate + L-Glutamate in the m0. L-Alanine:2-oxoglutarate aminotransferase (EC 2.6.1.2), no gene assigned.
- L-Alanine + Glyoxalate <=> Pyruvate + Glycine in the m0. L-Alanine:glyoxylate aminotransferase (EC 2.6.1.44), no gene assigned.
- ATP + NH3 + L-Glutamate => ADP + Phosphate + L-Glutamine + H+ in the m0. L-Glutamate:ammonia ligase (ADP-forming) (EC 6.3.1.2), no gene assigned.
- 2-Oxoglutarate + L-Aspartate <=> L-Glutamate + Oxaloacetate in the m0. L-Aspartate:2-oxoglutarate aminotransferase (EC 2.6.1.1), encoded by CHLREDRAFT_146923 and CHLREDRAFT_126943 and CHLREDRAFT_192939 and CHLREDRAFT_186959 and CHLREDRAFT_174097.
- 2 H2O + NAD + 1-Pyrroline-5-carboxylate <=> NADH + L-Glutamate + H+ in the m0. 1-pyrroline-5-carboxylate dehydrogenase_m0 (EC 1.5.1.12), no gene assigned.
- 2-Oxoglutarate + L-Alanine <=> Pyruvate + L-Glutamate in the compartment x0. L-Alanine:2-oxoglutarate aminotransferase (EC 2.6.1.2), no gene assigned.
- L-Alanine + Glyoxalate <=> Pyruvate + Glycine in the compartment x0. L-Alanine:glyoxylate aminotransferase (EC 2.6.1.44), no gene assigned.
- 2-Oxoglutarate + L-Aspartate <=> L-Glutamate + Oxaloacetate in the compartment x0. L-Aspartate:2-oxoglutarate aminotransferase (EC 2.6.1.1), encoded by CHLREDRAFT_146923 and CHLREDRAFT_126943 and CHLREDRAFT_192939 and CHLREDRAFT_186959 and CHLREDRAFT_174097.
- L-Alanine + Glyoxalate <=> Pyruvate + Glycine in the d0. L-Alanine:glyoxylate aminotransferase (EC 2.6.1.44), no gene assigned.
- 2-Oxoglutarate + L-Alanine <=> Pyruvate + L-Glutamate in the d0. L-Alanine:2-oxoglutarate aminotransferase (EC 2.6.1.2), no gene assigned.
- NAD + 2 L-Glutamate <=> NADH + 2-Oxoglutarate + L-Glutamine + H+ in the d0. L-glutamate:NAD+ oxidoreductase (transaminating) (EC 1.4.1.14), no gene assigned.
- 2-Oxoglutarate + L-Aspartate <=> L-Glutamate + Oxaloacetate in the d0. L-Aspartate:2-oxoglutarate aminotransferase (EC 2.6.1.1), encoded by CHLREDRAFT_146923 and CHLREDRAFT_192939 and CHLREDRAFT_126943 and CHLREDRAFT_186959 and CHLREDRAFT_174097.
- ATP + NH3 + L-Glutamate => ADP + Phosphate + L-Glutamine + H+ in the d0. L-Glutamate:ammonia ligase (ADP-forming) (EC 6.3.1.2), no gene assigned.
- ATP + L-Aspartate + Citrulline => PPi + AMP + 2 H+ + L-Argininosuccinate in the d0. L-Citrulline:L-aspartate ligase (AMP-forming) (EC 6.3.4.5), encoded by CHLREDRAFT_58140.
- L-Argininosuccinate <=> L-Arginine + Fumarate in the d0. 2-(Nomega-L-arginino)succinate arginine-lyase (fumarate-forming)_d0 (EC 4.3.2.1), encoded by CHLREDRAFT_101662.
- H2O + NADP + L-Glutamate <=> NADPH + NH3 + 2-Oxoglutarate + H+ in the cytosol. L-Glutamate:NADP+ oxidoreductase (deaminating) (EC 1.4.1.3, 1.4.1.4), no gene assigned.
- 2-Oxoglutarate + L-Alanine <=> Pyruvate + L-Glutamate in the cytosol. L-Alanine:2-oxoglutarate aminotransferase (EC 2.6.1.2), no gene assigned.
- ATP + NH3 + L-Glutamate => ADP + Phosphate + L-Glutamine + H+ in the cytosol. L-Glutamate:ammonia ligase (ADP-forming) (EC 6.3.1.2), no gene assigned.
- H2O + L-Glutamine => NH3 + L-Glutamate in the cytosol. L-Glutamine amidohydrolase (EC 6.3.5.4, 3.5.1.2, 3.5.1.38, 6.3.5.5), encoded by CHLREDRAFT_99391.
- 2-Oxoglutarate + L-Aspartate <=> L-Glutamate + Oxaloacetate in the cytosol. L-Aspartate:2-oxoglutarate aminotransferase (EC 2.6.1.1), encoded by CHLREDRAFT_146923 and CHLREDRAFT_126943 and CHLREDRAFT_192939 and CHLREDRAFT_186959 and CHLREDRAFT_174097.
- H2O + ATP + L-Aspartate + L-Glutamine => PPi + AMP + L-Glutamate + 2 H+ + L-Asparagine in the cytosol. L-aspartate:L-glutamine amido-ligase (AMP-forming) (EC 6.3.5.4), no gene assigned.